One subsystem of C_beijerinckii_13821 (DriesClose/Validation-PaRMMoSaHN), a genome-scale metabolic model of an organism or community that the file does not name: 4 reactions and 4 genes.

1. 5-phosphoribosylamine:diphosphate phospho-alpha-D-ribosyltransferase (glutamate-amidating), EC 2.4.2.14
   H2O + L-Glutamine + PRPP -> PPi + H+ + L-Glutamate + 5-Phosphoribosylamine  (cytosol)
   Genes: EGBHEG_18805

2. 5-Phospho-D-ribosylamine:glycine ligase (ADP-forming), EC 6.3.4.13, 6.3.1.3
   ATP + Glycine + 5-Phosphoribosylamine -> Phosphate + H+ + ADP + GAR  (cytosol)
   Genes: EGBHEG_18825

3. 5'-Phosphoribosylformylglycinamide:L-glutamine amido-ligase (ADP-forming), EC 6.3.5.3
   H2O + ATP + L-Glutamine + N-Formyl-GAR -> Phosphate + H+ + ADP + L-Glutamate + 5'-Phosphoribosylformylglycinamidine  (cytosol)
   Genes: EGBHEG_18790

4. 2-(Formamido)-N1-(5-phosphoribosyl)acetamidine cyclo-ligase (ADP-forming), EC 6.3.3.1
   ATP + 5'-Phosphoribosylformylglycinamidine -> Phosphate + H+ + ADP + AIR  (cytosol)
   Genes: EGBHEG_18810

Genes: EGBHEG_18805, EGBHEG_18825, EGBHEG_18810, EGBHEG_18790

Subsystem: 5-aminoimidazole ribonucleotide biosynthesis II